KBase model GCF_001421015.1: Methane metabolism
Organism: Paenibacillus bovis
4 reactions and 5 genes.
The model file names no subsystems; reactions are grouped by the subsystem or pathway that their identifiers have in BiGG, VMH, KEGG or MetaCyc, so a group may be only a fragment of its pathway.

reaction | equation | compartment | EC | gene rule | PMID
rxn03644_c0: D-arabino-hex-3-ulose-6-phosphate isomerase | D-arabino-6-Phospho-hex-3-ulose <=> D-fructose-6-phosphate | cytosol | 5.3.1.27 | AR543_RS06015 and AR543_RS17140 | -
rxn00545_c0: ATP:D-fructose-6-phosphate 1-phosphotransferase | ATP + D-fructose-6-phosphate <=> ADP + H+ + D-fructose-1,6-bisphosphate | cytosol | 2.7.1.11 | AR543_RS10355 | -
rxn00549_c0: D-Fructose-1,6-bisphosphate 1-phosphohydrolase | H2O + D-fructose-1,6-bisphosphate => Phosphate + D-fructose-6-phosphate | cytosol | 3.1.3.11 | AR543_RS13475 | -
rxn00786_c0: D-fructose-1,6-bisphosphate D-glyceraldehyde-3-phosphate-lyase (glycerone-phosphate-forming) | D-fructose-1,6-bisphosphate <=> Glycerone-phosphate + Glyceraldehyde3-phosphate | cytosol | 4.1.2.13 | AR543_RS03350 | -